Phenylalanine, tyrosine and tryptophan biosynthesis in Chlamydia pneumoniae AR39
Subsystem of 115711.10 (emmamglass/PATHGENN), a genome-scale metabolic model of Chlamydia pneumoniae AR39. It holds 11 reactions and 8 genes.
The model file names no subsystems; reactions are grouped by the subsystem or pathway that their identifiers have in BiGG, VMH, KEGG or MetaCyc, so a group may be only a fragment of its pathway.
Gene identifiers with a prefix, such as cpn:CPn0484, appear to be sequence matches in KEGG and can belong to other species.

- D-Erythrose4-phosphate + H2O + Phosphoenolpyruvate → DAHP + Phosphate in the cytosol. Dahpsyn-Rxn.N (EC 2.5.1.54, 4.1.2.15), encoded by cpn:CPn0484.
- DAHP → Phosphate + 5-Dehydroquinate in the cytosol. 3-Dehydroquinate-Synthase-Rxn.D (EC 4.2.3.4), encoded by cpt:CpB1076.
- 5-Dehydroquinate ⇌ 3-Dehydroshikimate + H2O in the cytosol. 3-DEHYDROQUINATE-DEHYDRATASE-RXN (EC 4.2.1.10), encoded by cpt:CpB1075.
- Shikimate + NADP ⇌ NADPH + H+ + 3-Dehydroshikimate in the cytosol. Shikimate 5-Dehydrogenase (EC 1.1.1.25, 1.1.1.282), encoded by cpt:CpB1075.
- Pretyrosine + H+ → L-Phenylalanine + H2O + CO2 in the cytosol. L-Arogenate hydro-lyase (decarboxylating) (EC 4.2.1.51, 4.2.1.91), encoded by pap:PSPA7_1651.
- ATP + Shikimate ⇌ 3-phosphoshikimate + ADP + H+ in the cytosol. ATP:shikimate 3-phosphotransferase (EC 2.7.1.71), encoded by cpn:CPn1038.
- Phosphoenolpyruvate + 3-phosphoshikimate → Phosphate + 5-O--1-Carboxyvinyl-3-phosphoshikimate in the cytosol. 3-Phosphoshikimate 1-Carboxyvinyltransferase (EC 2.5.1.19), encoded by cpn:CPn1039.
- 5-O--1-Carboxyvinyl-3-phosphoshikimate → Chorismate + Phosphate in the cytosol. Chorismate Synthase (EC 4.2.3.5), encoded by cpn:CPn1037.
- Chorismate → Prephenate in the cytosol. Chorismate pyruvatemutase (EC 5.4.99.5), no gene assigned.
- Prephenate + H+ → Phenylpyruvate + H2O + CO2 in the cytosol. Prephenate Dehydratase (EC 4.2.1.51, 4.2.1.91), encoded by pap:PSPA7_1651.
- Anthranilate + PRPP → N-5-phosphoribosyl-anthranilate + PPi + H+ in the cytosol. ANPRT (EC 2.4.2.18), encoded by daa:AKL17_1428.